De Novo Triacylglycerol Biosynthesis TG(18:2(9Z,12Z)/22:2(13Z,16Z)/22:5(7Z,10Z,13Z,16Z,19Z)) (SMP0024326, PW025201)

Organism: Homo sapiens
Category: Metabolic

Description:
A triglyceride (TG, triacylglycerol, TAG, or triacylglyceride) is an ester derived from glycerol and three fatty acids. Triglycerides are the main constituents of body fat in humans and other animals, as well as vegetable fat. They are also present in the blood to enable the bidirectional transference of adipose fat and blood glucose from the liver, and are a major component of human skin oils. (Wikipedia) De novo biosynthesis of triglycerides is also known as the phosphatidic acid pathway, and it is mainly associated with the liver and adipose tissue. All membrane-localized enzymes are coloured dark green in the image. First, dihydroxyacetone phosphate (or glycerone phosphate) from glycolysis is used by the cytosolic enzyme glycerol-3-phosphate dehydrogenase [NAD(+)] to synthesize sn-glycerol 3-phosphate. Second, the mitochondrial outer membrane enzyme glycerol-3-phosphate acyltransferase esterifies an acyl-group to the sn-1 position of sn-glycerol 3-phosphate to form 1-acyl-sn-glycerol 3-phosphate (lysophosphatidic acid or LPA). The next three steps are localized to the endoplasmic reticulum membrane. The enzyme 1-acyl-sn-glycerol-3-phosphate acyltransferase converts LPA into phosphatidic acid (1,2-diacyl-sn-glycerol 3-phosphate) by esterifying an acyl-group to the sn-2 position of the glycerol backbone. Next, magnesium-dependent phosphatidate phosphatase catalyzes the conversion of phosphatidic acid into diacylglycerol. Last, the enzyme diacylglycerol O-acyltransferase synthesizes triacylglycerol from diacylglycerol and a fatty acyl-CoA.

Reactions:
1. NADH + Dihydroxyacetone phosphate + Hydrogen Ion => NAD + Glycerol 3-phosphate; catalyst: Glycerol-3-phosphate dehydrogenase [NAD(+)], cytoplasmic (GPD1)
2. Linoleoyl-CoA + Glycerol 3-phosphate => Coenzyme A + LPA(18:2(9Z,12Z)/0:0); catalyst: Glycerol-3-phosphate acyltransferase 1, mitochondrial (GPAM)
3. LPA(18:2(9Z,12Z)/0:0) + Docosadienoyl-CoA => Coenzyme A + PA(18:2(9Z,12Z)/22:2(13Z,16Z)); catalyst: 1-acyl-sn-glycerol-3-phosphate acyltransferase alpha (AGPAT1)
4. PA(18:2(9Z,12Z)/22:2(13Z,16Z)) + Water => DG(18:2(9Z,12Z)/22:2(13Z,16Z)/0:0) + Phosphate; catalyst: Phosphatidate phosphatase LPIN1 (LPIN1)
5. Clupanodonoyl-CoA + DG(18:2(9Z,12Z)/22:2(13Z,16Z)/0:0) => Coenzyme A + TG(18:2(9Z,12Z)/22:2(13Z,16Z)/22:5(7Z,10Z,13Z,16Z,19Z)); catalyst: Diacylglycerol O-acyltransferase 1 (DGAT1)

Linked pathways:
Glycolysis via Dihydroxyacetone phosphate

Proteins:
Glycerol-3-phosphate acyltransferase 1, mitochondrial (GPAM, Q9HCL2); Glycerol-3-phosphate dehydrogenase [NAD(+)], cytoplasmic (GPD1, P21695); 1-acyl-sn-glycerol-3-phosphate acyltransferase alpha (AGPAT1, Q99943); Diacylglycerol O-acyltransferase 1 (DGAT1, O75907); Phosphatidate phosphatase LPIN1 (LPIN1, Q14693)

Metabolites:
Clupanodonoyl-CoA; Coenzyme A; DG(18:2(9Z,12Z)/22:2(13Z,16Z)/0:0); Dihydroxyacetone phosphate; Docosadienoyl-CoA; Glycerol 3-phosphate; Hydrogen Ion; LPA(18:2(9Z,12Z)/0:0); Linoleoyl-CoA; NAD; NADH; PA(18:2(9Z,12Z)/22:2(13Z,16Z)); Phosphate; TG(18:2(9Z,12Z)/22:2(13Z,16Z)/22:5(7Z,10Z,13Z,16Z,19Z)); Water

References:
PMID 18238778, PMID 21873652, PMID 16214399, PMID 8944226, PMID 24549054, PMID 7772607, PMID 14702039, PMID 17974005